Path2Models BMID000000140846: Cysteine and methionine metabolism
Organism: Zymomonas mobilis subsp. mobilis (strain NCIB 11163)
26 reactions and 19 genes.
The model assigns no subsystems; reactions are grouped by the KEGG pathway of their KEGG reaction, so a group may be only a fragment of its pathway. Arrows are two-way because the pipeline did not curate directions.

1. ATP:L-aspartate 4-phosphotransferase, EC 2.7.2.4
   ATP + L-aspartate(1-) <=> 4-phosphonato-L-aspartic acid(2-) + ADP  (intracellular)
   Genes: Za10_1564

2. L-Aspartate-4-semialdehyde:NADP+ oxidoreductase (phosphorylating), EC 1.2.1.11
   H(+) + 4-phosphonato-L-aspartic acid(2-) + NADPH <=> L-aspartate 4-semialdehyde + NADP(+) + phosphate  (intracellular)
   Genes: Za10_1780

3. L-Homoserine:NAD+ oxidoreductase, EC 1.1.1.3
   H(+) + NADH(2-) + L-aspartate 4-semialdehyde <=> L-homoserine zwitterion + NAD(+)  (intracellular)
   Genes: Za10_0771

4. L-homoserine:NADP+ oxidoreductase, EC 1.1.1.3
   H(+) + L-aspartate 4-semialdehyde + NADPH <=> L-homoserine zwitterion + NADP(+)  (intracellular)
   Genes: Za10_0771

5. Acetyl-CoA:L-homoserine O-acetyltransferase, EC 2.3.1.31
   CoA + O-acetyl-L-homoserine zwitterion <=> acetyl-CoA(4-) + L-homoserine zwitterion  (intracellular)
   Genes: Za10_0989

6. acetyl-CoA:L-serine O-acetyltransferase, EC 2.3.1.30
   CoA + O-acetyl-L-serine zwitterion <=> acetyl-CoA(4-) + L-serine  (intracellular)
   Genes: Za10_1490

7. L-Serine hydro-lyase, EC 4.3.1.17
   2-aminoacrylic acid + H2O <=> L-serine  (intracellular)
   Genes: Za10_1021

8. L-cystathionine L-homocysteine-lyase (deaminating; pyruvate-forming), EC 4.4.1.8
   H2O + L-cystathionine dizwitterion <=> homocysteine zwitterion + NH4(+) + pyruvate  (intracellular)
   Genes: Za10_0905

9. O4-succinyl-L-homoserine:hydrogen sulfide S-(3-amino-3-carboxypropyl)transferase, EC 2.5.1.-, 2.5.1.48, 4.2.99.9
   O-succinyl-L-homoserinate(1-) + hydrogen sulfide <=> homocysteine zwitterion + succinate(2-)  (intracellular)
   Genes: Za10_0590

10. 5-Methyltetrahydrofolate:L-homocysteine S-methyltransferase, EC 2.1.1.13, 2.1.1.14
   L-methionine zwitterion + (6S)-5,6,7,8-tetrahydrofolate <=> homocysteine zwitterion + 5-methyltetrahydrofolate(2-)  (intracellular)
   Genes: Za10_1479 or Za10_1480 or Za10_0305

11. 5-Methyltetrahydropteroyltri-L-glutamate:L-homocysteine S-methyltransferase, EC 2.1.1.14
   homocysteine zwitterion + 5-methyltetrahydropteroyltri-L-glutamate(4-) <=> tetrahydropteroyltri-L-glutamate(4-) + L-methionine zwitterion  (intracellular)
   Genes: Za10_0305 or Za10_1479 or Za10_1480

12. R07396, EC 2.6.1.2, 2.6.1.42, 2.6.1.5, 2.6.1.57, 2.6.1.6, 2.6.1.73
   4-methylthio-2-oxobutanoate + L-glutamate <=> 2-oxoglutarate + L-methionine zwitterion  (intracellular)
   Genes: Za10_0361

13. L-cysteate:2-oxoglutarate aminotransferase, EC 2.6.1.1
   2-oxoglutarate + L-cysteate(1-) <=> 3-sulfonatopyruvate(2-) + L-glutamate  (intracellular)
   Genes: Za10_0896

14. 3-sulfino-L-alanine:2-oxoglutarate aminotransferase, EC 2.6.1.-, 2.6.1.1
   2-oxoglutarate + 3-sulfino-L-alanine <=> 3-sulfinyl-pyruvate + L-glutamate  (intracellular)
   Genes: Za10_0896

15. L-Cysteine:2-oxoglutarate aminotransferase, EC 2.6.1.1, 2.6.1.3
   2-oxoglutarate + L-cysteine zwitterion <=> 3-mercaptopyruvate + L-glutamate  (intracellular)
   Genes: Za10_0896

16. 3-Mercaptopyruvate:cyanide sulfurtransferase, EC 2.8.1.2
   pyruvate + trioxidosulfanidosulfate(1-) <=> 3-mercaptopyruvate + HSO(3)(-)  (intracellular)
   Genes: Za10_1732

17. L-cysteine:2-oxoglutarate aminotransferase, EC 2.6.1.1
   2-oxoglutarate + L-cysteine zwitterion <=> 3-mercaptopyruvate + glutamate(1-)  (intracellular)
   Genes: Za10_0896

18. ATP:L-methionine S-adenosyltransferase, EC 2.5.1.6
   H2O + ATP + L-methionine zwitterion <=> diphosphate(3-) + S-adenosyl-L-methionine + phosphate  (intracellular)
   Genes: Za10_0947

19. S-Adenosyl-L-methionine:L-homocysteine S-methyltransferase, EC 2.1.1.-, 2.1.1.10
   H(+) + S-adenosyl-L-homocysteine + L-methionine zwitterion <=> homocysteine zwitterion + S-adenosyl-L-methionine  (intracellular)
   Genes: Za10_0305 or Za10_1479 or Za10_1480

20. S-Adenosyl-L-homocysteine hydrolase, EC 3.3.1.1
   S-adenosyl-L-homocysteine + H2O <=> homocysteine zwitterion + adenosine  (intracellular)
   Genes: Za10_1027

21. Trimethylaminoacetate:L-homosysteine S-methyltransferase, EC 2.1.1.5
   homocysteine zwitterion + betaine <=> N,N-dimethylglycine zwitterion + L-methionine zwitterion  (intracellular)
   Genes: Za10_0305 or Za10_1479 or Za10_1480

22. L-Methionine:oxygen oxidoreductase (deaminating), EC 1.4.3.2
   H2O + dioxygen + L-methionine zwitterion <=> NH4(+) + hydrogen peroxide + 4-methylthio-2-oxobutanoate  (intracellular)
   Genes: Za10_0361

23. L-Cystine L-Cysteine-lyase (deaminating), EC 4.4.1.1, 4.4.1.8
   H2O + L-cystine zwitterion <=> NH4(+) + pyruvate + 3-disulfanyl-L-alanine zwitterion  (intracellular)
   Genes: Za10_0905

24. L-Cysteine hydrogen-sulfide-lyase (deaminating; pyruvate-forming), EC 4.1.99.1, 4.4.1.1, 4.4.1.8
   H2O + L-cysteine zwitterion <=> H(+) + NH4(+) + pyruvate + hydrogen sulfide  (intracellular)
   Genes: Za10_0905

25. O3-acetyl-L-serine:hydrogen-sulfide 2-amino-2-carboxyethyltransferase, EC 2.5.1.47, 2.5.1.49, 2.5.1.65, 4.2.99.8
   acetate + L-cysteine zwitterion <=> O-acetyl-L-serine zwitterion + hydrogen sulfide  (intracellular)
   Genes: Za10_0467 or Za10_0528

26. 3-Sulfino-L-alanine 4-carboxy-lyase, EC 4.1.1.12
   H(+) + 3-sulfino-L-alanine <=> L-alanine zwitterion + sulfur dioxide  (intracellular)
   Genes: Za10_1537

Genes: Za10_1564, Za10_1780, Za10_0771, Za10_0590, Za10_0361, Za10_1479, Za10_1480, Za10_0305, Za10_0905, Za10_0947, Za10_1027, Za10_0467, Za10_0528, Za10_1490, Za10_1021, Za10_0896, Za10_1732, Za10_0989, Za10_1537